AGORA2 Bacillus atrophaeus ATCC 9372 2: Vitamin B2 metabolism
Organism: Bacillus atrophaeus ATCC 9372 2
12 reactions and 17 genes.

- D-ribulose 5-phosphate(2-) -> 3,4-dihydroxy-2-butanone 4-phosphate + Formate + proton in the cytosol. 3,4-Dihydroxy-2-butanone-4-phosphate synthase (EC 4.1.99.12), encoded by 723892.3.1614_6.peg.
- 4-(1-D-Ribitylamino)-5-aminouracil + 3,4-dihydroxy-2-butanone 4-phosphate -> 6,7-Dimethyl-8-(1-D-ribityl)lumazine + 2 Water + hydrogenphosphate in the cytosol. riboflavin synthase (EC 2.5.1.9), encoded by 723892.3.1613_8.peg.
- 2 6,7-Dimethyl-8-(1-D-ribityl)lumazine -> 4-(1-D-Ribitylamino)-5-aminouracil + Riboflavin in the cytosol. riboflavin synthase (EC 2.5.1.9), encoded by 723892.3.1615_10.peg.
- ATP + Riboflavin -> ADP + FMN + proton in the cytosol. Riboflavin Kinase (EC 2.7.1.26), encoded by 723892.3.394_17_19.peg.
- ATP + FMN + proton -> Flavin adenine dinucleotide oxidized + Diphosphate in the cytosol. FMN Adenylyltransferase (EC 2.7.7.2), encoded by 723892.3.394_17_19.peg.
- 2,5-Diamino-6-(ribosylamino)-4-(3H)-pyrimidinone 5-phosphate + Water + proton -> 5-Amino-6-(5-phosphoribosylamino)uracil + Ammonium in the cytosol. diaminohydroxyphosphoribosylaminopryrimidine deaminase (25drapp) (EC 3.5.4.26), encoded by 723892.3.1616_2_5.peg.
- 5-Amino-6-(5-phosphoribosylamino)uracil + proton + Nicotinamide adenine dinucleotide phosphate - reduced -> 5-Amino-6-(5-phosphoribitylamino)uracil + Nicotinamide adenine dinucleotide phosphate in the cytosol. 5-amino-6-(5-phosphoribosylamino)uracil reductase (EC 1.1.1.193), encoded by 723892.3.1616_2_5.peg.
- 4 Fe2+ + 4 proton + O2 -> 4 Fe3+ + 2 Water in the cytosol. Ferroxidase (EC 1.16.3.1), encoded by BATR722_RS12340 or BATR722_RS16115.
- GTP + 3 Water -> 2,5-Diamino-6-hydroxy-4-(5-phosphoribosylamino)-pyrimidine + Formate + 2 proton + Diphosphate in the cytosol. GTP cyclohydrolase II (EC 3.5.4.25), encoded by 723892.3.1614_6.peg.
- 2,5-Diamino-6-hydroxy-4-(5-phosphoribosylamino)-pyrimidine + Water + proton -> 5-Amino-6-(5-phosphoribosylamino)uracil + Ammonium in the cytosol. diaminohydroxyphosphoribosylaminopyrimidine deaminase (EC 3.5.4.26), encoded by (BATR722_RS07595 and BATR722_RS07595) or BATR722_RS19690.
- ATP + GTP -> AMP + Guanosine 3-diphosphate 5-triphosphate + proton in the cytosol. GTP diphosphokinase (EC 2.7.6.5), encoded by BATR722_RS09525 or (relA [WP_003325298.1] or ywaC [WP_003326366.1] or BATR722_RS00125 or BATR722_RS18890 or WP_003327567.1).
- Water + NMN -> hydrogenphosphate + N-Ribosylnicotinamide in the cytosol. 5-Nucleotidase (dTMP) (EC 3.1.3.35, 3.1.3.5, 3.1.3.89), encoded by BATR722_RS11195 or BATR722_RS17685.

Genes: 723892.3.1616_2_5.peg, 723892.3.1614_6.peg, BATR722_RS07595, BATR722_RS19690, BATR722_RS12340, BATR722_RS16115, 723892.3.394_17_19.peg, BATR722_RS09525, relA, ywaC, BATR722_RS00125, BATR722_RS18890, WP_003327567.1, BATR722_RS11195, BATR722_RS17685, 723892.3.1613_8.peg, 723892.3.1615_10.peg